EMBL GEMs Cardiobacterium hominis ATCC 15826, a genome-scale metabolic model of Cardiobacterium hominis ATCC 15826: subsystems with one or two reactions
The model file names no subsystems; reactions are grouped by the subsystem or pathway that their identifiers have in BiGG, VMH, KEGG or MetaCyc, so a group may be only a fragment of its pathway.

Vitamins & Cofactor Biosynthesis
- Acyl carrier protein + H2O => Apoprotein + H+ + Pantetheine 4'-phosphate in the cytosol. [acyl-carrier-protein] phosphodiesterase (EC 3.1.4.14), encoded by EL199_RS02985.

Nucleotides and nucleic acids
- ATP + Deoxycytidine => ADP + DCMP + H+ in the cytosol. Deoxycytidine kinase (EC 2.7.1.145, 2.7.1.213, 2.7.1.74), no gene assigned.
- ATP + 2-(Formamido)-N1-(5-phospho-D-ribosyl)acetamidine => ADP + 5-amino-1-(5-phospho-D-ribosyl)imidazole + H+ + Phosphate in the cytosol. Phosphoribosylaminoimidazole synthetase (EC 6.3.3.1), encoded by purM.

IMP Biosynthesis
- 5-amino-1-(5-phospho-D-ribosyl)imidazole + CO2 <=> 5-amino-1-(5-phospho-D-ribosyl)imidazole-4-carboxylate + H+ in the cytosol. Phosphoribosylaminoimidazole carboxylase (EC 4.1.1.21), encoded by EL199_RS10410 and purE.

TCA cycle
- NAD+ + Dihydrolipoamide => H+ + NADH + Lipoamide in the cytosol. Pyruvate dehydrogenase (dihydrolipoamide dehydrogenase) reversible (EC 1.8.1.4), encoded by EL199_RS04945 or lpdA.
- 2-Oxoglutarate + H+ + Lipoamide <=> CO2 + S Succinyldihydrolipoamide in the cytosol. Oxoglutarate dehydrogenase (lipoamide) (EC 1.2.4.2), encoded by EL199_RS07140.

Stickland Reaction
- 2-Oxoglutarate + D-Alanine <=> D-Glutamate + Pyruvate in the cytosol. D-alanine transaminase (EC 2.6.1.21), encoded by EL199_RS12130.

Glycerolipid metabolism
- D-Glyceraldehyde + H+ + NADPH => Glycerol + NADP+ in the cytosol. Alcohol dehydrogenase  glycerol  NADP (EC 1.1.1.72), encoded by EL199_RS09180.
- ATP + Dihydroxyacetone => ADP + Dihydroxyacetone phosphate + H+ in the cytosol. Dihydroxyacetone kinase (EC 2.7.1.29), encoded by EL199_RS07430.

Redox Metabolism
- Formaldehyde + H2O + NAD+ => Formate + 2 H+ + NADH in the cytosol. Aldehyde dehydrogenase  formaldehyde  NAD (EC 1.2.1.46), encoded by EL199_RS08625.

ARG transport
- Ornithine [cytosol] + L-Arginine [extracellular space] <=> L-Arginine [cytosol] + Ornithine [extracellular space]. Arginine/ornithine antiporter, encoded by EL199_RS03300.

Starch and sucrose metabolism
- ATP + H2O + Cellobiose => ADP + D-Glucose 6-phosphate + D-Glucose + H+ in the cytosol. Beta-glucoside kinase, encoded by EL199_RS03565.
- Maltose + Phosphate => D-Glucose + Beta D Glucose 1 phosphate in the cytosol. Maltose phosphorylase (EC 2.4.1.8), encoded by EL199_RS12560.

Aromatic Compound degradation
- CoA + 4 H+ + O-Succinylbenzoyl-CoA <=> Succinyl-CoA + Benzoyl-CoA in the cytosol. Benzoylsuccinyl-CoA thiolase, no gene assigned.
- 4 H+ + Succinyl-CoA + Benzoate <=> Succinate + Benzoyl-CoA in the cytosol. Succinyl:benzoate CoA transferase, no gene assigned.

Cellulose Metabolism
- Phosphate + Cellobiose <=> D-Glucose 1-phosphate + D-Glucose in the cytosol. Cellobiose phosphorylase (EC 2.4.1.20), no gene assigned.

Purine metabolism
- ATP + Deoxyadenosine => ADP + DAMP + H+ in the cytosol. Deoxyadenosine kinase (EC 2.7.1.76), no gene assigned.
- ATP + Deoxyguanosine => ADP + DGMP + H+ in the cytosol. Deoxyguanosine kinase (EC 2.7.1.113, 2.7.1.145, 2.7.1.74), no gene assigned.

Pyrimidine metabolism
- CTP + H+ + H2O => Ammonium + UTP in the cytosol. DCTP deaminase (EC 3.5.4.13), encoded by dcd.

Folate biosynthesis
- Dihydroneopterin => Glycolaldehyde + 2 Amino 4 hydroxy 6 hydroxymethyl 7 8 dihydropteridine in the cytosol. Dihydroneopterin aldolase, no gene assigned.
- 4-Aminobenzoate + 2 Amino 4 hydroxy 6 hydroxymethyl 7 8 dihydropteridine => Dihydropteroate + H2O in the cytosol. Dihydropteroate synthase, encoded by folP.

UTP/CTP de novo Synthesis
- (S)-Dihydroorotate + Menaquinone 6 <=> Orotate + Menaquinol 6 in the cytosol. DHORD3 (EC 1.3.3.1), no gene assigned.

Riboflavin metabolism
- GTP + 3 H2O => Formate + 2 H+ + Diphosphate + 2 5 Diamino 6 hydroxy 4 5 phosphoribosylamino pyrimidine in the cytosol. GTP cyclohydrolase II, encoded by ribBA.
- H+ + H2O + 2 5 Diamino 6 hydroxy 4 5 phosphoribosylamino pyrimidine => 5-Amino-6-(5'-phosphoribosylamino)uracil + Ammonium in the cytosol. Diaminohydroxyphosphoribosylaminopyrimidine deaminase, encoded by ribD.

Phosphate and sulfur
- Methanesulfonate + O2 + Flavin mononucleotide reduced => Formaldehyde + FMN + H+ + H2O + Sulfite in the cytosol. FmnRD dependent monooxygenase  methanesulfonate, encoded by EL199_RS04955.

Central Metabolism
- FAD + Glycerol 3-phosphate => Dihydroxyacetone phosphate + FADH2 in the cytosol. Glycerol-3-phosphate dehydrogenase (FAD) (EC 1.1.99.5), encoded by EL199_RS10970.

Galactose metabolism
- H2O + Tryptophanyl-beta-D-glucuronide => D-Glucuronate + H+ + L-Tryptophan in the cytosol. Beta-glucuronidase (tryptophanyl), no gene assigned.
- L-Tryptophan + UDP-D-glucuronate <=> UDP + Tryptophanyl-beta-D-glucuronide in the cytosol. Glucuronosyltransferase (tryptophanyl), no gene assigned.

Glyoxylate and dicarboxylate metabolism
- Glyoxylate + H2O + O2 => H+ + Hydrogen peroxide + Oxalate in the cytosol. Glyoxylate dehydrogenase (EC 1.2.3.5), encoded by fni.

Glyoxylate Metabolism
- ATP + (R)-Glycerate => 3-Phospho-D-glycerate + ADP + H+ in the cytosol. Glycerate kinase (EC 2.7.1.31), encoded by EL199_RS04440.

Nitrogen metabolism
- CO2 + 5,10-Methylenetetrahydrofolate + NADH + Ammonium => Glycine + NAD+ + 5,6,7,8-Tetrahydrofolate in the cytosol. GLYCL 2 (EC 2.1.2.10), encoded by gcvT.
- Menaquinol 8 [cytosol] + 2 Nitric oxide [periplasm] => Menaquinone 8 [cytosol] + H2O [periplasm] + Nitrous oxide [periplasm]. Nitric Oxide reductase (cytochrome b) periplasmic, encoded by EL199_RS07650.

Butanoate metabolism
- CO2 + H2O <=> H+ + Bicarbonate in the cytosol. HCO3 equilibration reaction (EC 4.2.1.1), encoded by EL199_RS04235 (can also be spontaneous).

Laminarine Metabolism
- 14 H2O + Laminarin (n=30 repeat units, beta -1,3 glc) => 15 Laminaribiose in the extracellular space. Laminarinase (extracellular), encoded by WP_004143536.1.

ATP-driven transport
- ATP [cytosol] + H2O [cytosol] + L-Lysine [extracellular space] => ADP [cytosol] + H+ [cytosol] + L-Lysine [cytosol] + Phosphate [cytosol]. L-lysine transport via ABC system (EC 3.6.3.21), encoded by EL199_RS10960.

Fructose and mannose metabolism
- GTP + H+ + D-Mannose 1-phosphate => GDP-D-mannose + Diphosphate in the cytosol. Mannose 1 phosphate guanylyltransferase (EC 2.7.7.13), encoded by murU.

Nucleotide Metabolism
- H+ + H2O + 5-Methylcytosine <=> Ammonium + Thymine in the cytosol. 5-Methylcytosine aminohydrolase (EC 3.5.4.1), encoded by tadA.

Amino acids and related molecules
- Reduced thioredoxin + L methionine R oxide => H2O + L-Methionine + Oxidized thioredoxin in the cytosol. L methionine R oxide reductase  trdrd, encoded by msrAB.
- Hydrogen peroxide + L-Methionine => H2O + L methionine R oxide in the cytosol. L methionine R oxide  H2O2, encoded by msrAB.

Inositol phosphate metabolism
- D-Glucose 6-phosphate => 1D-myo-Inositol 1-phosphate in the cytosol. Myo Inositol 1 phosphate synthase (EC 5.5.1.4), encoded by EL199_RS05965.

Wood Ljungadhl Pathway
- H+ + 5,10-Methylenetetrahydrofolate + 2 NADH + Ferredoxin (oxidized form 4:2) <=> 5-Methyltetrahydrofolate + 2 NAD+ + Ferredoxin (reduced form 4:2) in the cytosol. 5,10-methylenetetrahydrofolate reductase (Ferredoxin) Electron bifurcating, no gene assigned.

Energy Metabolism
- FADH2 + 2 NAD+ + Ferredoxin (reduced form 4:2) <=> FAD + 2 NADH + Ferredoxin (oxidized form 4:2) in the cytosol. NAD:FAD oxidoreductase, no gene assigned.

Respiratory chain
- H+ + NADPH + Menaquinone 6 => NADP+ + Menaquinol 6 in the cytosol. NADPHQR, encoded by EL199_RS06845.

Nicotinate and nicotinamide metabolism
- H+ + Nicotinate + 5-Phospho-alpha-D-ribose 1-diphosphate => Nicotinate D-ribonucleotide + Diphosphate in the cytosol. NAPRTase (EC 2.4.2.11), encoded by EL199_RS07420.

Other
- H+ + Ammonia <=> Ammonium in the cytosol. Ammomnium proton dissociation, spontaneous (no gene).

Biomass and maintenance functions
- ATP + H2O => ADP + H+ + Phosphate in the cytosol. Nucleoside-triphosphatase (ATP) (EC 3.6.4.9), encoded by dnaK or EL199_RS02475 or ftsH or WP_040354494.1.
- ATP + H2O => ADP + H+ + Phosphate in the cytosol. ATP maintenance requirement (EC 3.6.1.15, 3.6.1.3, 3.6.1.5), spontaneous (no gene).

Nitrite metabolism
- Nitrate + Reduced thioredoxin => H2O + Nitrite + Oxidized thioredoxin in the cytosol. NTRARz, encoded by ahpC.

ORN transport
- ATP [cytosol] + H2O [cytosol] + Ornithine [extracellular space] => ADP [cytosol] + H+ [cytosol] + Ornithine [cytosol] + Phosphate [cytosol]. Ornithine transport via ABC system (EC 3.6.3.21), no gene assigned.

Photorespiration/Glyoxylate Degredation
- H+ + Oxalate => CO2 + Formate in the cytosol. Oxalate decarboxylase (EC 4.1.1.2), encoded by EL199_RS08840.

Aromatic Acid Breakdown
- Phenylacetic acid [extracellular space] <=> Phenylacetic acid [periplasm]. Phenylacetic acid transport via outer membrane porin, encoded by WP_004143226.1.

Gluconeogenesis
- H+ + Pyruvate + Lipoamide => CO2 + S-Acetyldihydrolipoamide in the cytosol. Pyruvate dehydrogenase (lipoamide) (EC 1.2.4.1), encoded by EL199_RS04945 or aceE.
- CoA + S-Acetyldihydrolipoamide <=> Acetyl-CoA + Dihydrolipoamide in the cytosol. Pyruvate dehydrogenase (dihydrolipoamide) reversible (EC 2.3.1.12), encoded by aceF.

Carbohydrates and related molecules
- Beta D glucose 6 phosphate <=> Beta D Glucose 1 phosphate in the cytosol. B phosphoglucomutase (EC 5.4.2.6), encoded by pgmB.

Respiration
- ATP + Diphosphate => ADP + Inorganic triphosphate in the cytosol. Polyphosphate kinase, encoded by ppk2.
- ATP + Phosphate => ADP + Diphosphate in the cytosol. Polyphosphate kinase, encoded by ppk2.

Vitamins and Cofactor Biosynthesis
- D-4'-Phosphopantothenate + CTP + L-Cysteine => N-((R)-4-Phosphopantothenoyl)-L-cysteine + CDP + H+ + Phosphate in the cytosol. Phosphopantothenate-cysteine ligase (EC 6.3.2.5), encoded by coaBC.

Histidine metabolism
- ATP + Alpha-D-Ribose 5-phosphate <=> AMP + H+ + 5-Phospho-alpha-D-ribose 1-diphosphate in the cytosol. Phosphoribosylpyrophosphate synthetase (EC 2.7.6.1), encoded by EL199_RS02955.

Vitamin B6 metabolism
- O2 + Pyridoxine => Hydrogen peroxide + Pyridoxal in the cytosol. Pyridoxine oxidase (EC 1.4.3.5), encoded by WP_004142105.1.

Raffinose Metabolism
- H2O + Raffinose => D-Fructose + Melibiose in the cytosol. Raffinose hydrolyzing enzyme (EC 3.2.1.26), encoded by EL199_RS08820.

Alternate Carbon source
- H2O + Raffinose => D-Fructose + Melibiose in the periplasm. Raffinose hydrolase (EC 3.2.1.26), no gene assigned.

Nucleotides
- ATP + H+ + Sulfate => Adenosine 5'-phosphosulfate + Diphosphate in the cytosol. Sulfate adenylyltransferase (EC 2.7.7.4), encoded by cysN and cysD.

PEP-dependent transporter
- Phosphoenolpyruvate [cytosol] + D-Sorbitol [extracellular space] => Pyruvate [cytosol] + D-Sorbitol 6-phosphate [cytosol]. D-sorbitol transport via PEP:Pyr PTS, encoded by srlA and srlE and EL199_RS06330 and EL199_RS03310 and ptsP.

Glycine, serine and threonine metabolism
- L-Serine => H+ + Pyruvate + Ammonia in the cytosol. SER AL (EC 4.3.1.19), encoded by WP_004139022.1.

Glycogen and sucrose metabolism
- H2O + Sucrose 6-phosphate => Phosphate + Sucrose in the cytosol. Sucrose-phosphate phosphatase (EC 3.1.3.24), no gene assigned.

Alanine, aspartate and glutamate metabolism
- Pyruvate + L-Serine <=> L-Alanine + Hydroxypyruvate in the cytosol. Serine-pyruvate aminotransferase (EC 2.6.1.51), no gene assigned.

SUCC transport
- ATP [cytosol] + H2O [cytosol] + Succinate [extracellular space] => ADP [cytosol] + H+ [cytosol] + Phosphate [cytosol] + Succinate [cytosol]. Succinate transport via ABC system, encoded by EL199_RS03585.

FUM transport
- Succinate [cytosol] + Fumarate [extracellular space] <=> Fumarate [cytosol] + Succinate [extracellular space]. Succinate:fumarate antiporter, encoded by dcuC or EL199_RS11140 or EL199_RS04785.

Cofactor and Prosthetic Group Metabolism
- Hydrogen peroxide + Reduced thioredoxin => 2 H2O + Oxidized thioredoxin in the cytosol. Hydrogen peroxide reductase (thioredoxin) (EC 1.11.1.16), encoded by trxA and EL199_RS00445.

Thiamine metabolism
- H2O + Thiamin => 4-Amino-5-hydroxymethyl-2-methylpyrimidine + 4-Methyl-5-(2-hydroxyethyl)-thiazole + H+ in the cytosol. Thiaminase (EC 3.5.99.2), no gene assigned.

Tryptophan metabolism
- 2-Oxoglutarate + L-Tryptophan <=> L-Glutamate + Indolepyruvate in the cytosol. Tryptophan transaminase (EC 2.6.1.27), encoded by EL199_RS07595.